Pathway: Porphyrin metabolism - Enterococcus faecalis OG1RF
KEGG pathway efi00860
Organism: Enterococcus faecalis OG1RF (Prokaryotes > Bacteria > Bacilli > Enterococcus)
Derived from the reference map by orthology, which does not show that the pathway is active here.
Class: Metabolism > Metabolism of cofactors and vitamins

Reactions:
Coproporphyrinogen III => Protoporphyrinogen IX. Coproporphyrinogen III + 2 S-Adenosyl-L-methionine <=> Protoporphyrinogen IX + 2 CO2 + 2 L-Methionine + 2 5'-Deoxyadenosine (R06895, EC 1.3.98.3). Catalysed by oxygen-independent coproporphyrinogen III oxidase: hemN (OG1RF_11075).
Cob(II)yrinate a,c diamide => Adenosyl cobyrinate a,c diamide. 2 ATP + 2 Cob(II)yrinate a,c diamide + [Reduced NADPH---hemoprotein reductase] <=> 2 Triphosphate + 2 Adenosyl cobyrinate a,c diamide + [Oxidized NADPH---hemoprotein reductase] (R12184, EC 2.5.1.17). Catalysed by cob(I)alamin adenosyltransferase: OG1RF_11350.
Cob(I)yrinate a,c diamide => Adenosyl cobyrinate a,c diamide. Cob(I)yrinate a,c diamide + ATP <=> Adenosyl cobyrinate a,c diamide + Triphosphate (R05220, EC 2.5.1.17). Catalysed by cob(I)alamin adenosyltransferase: OG1RF_11350.
Cob(I)alamin => Cobamide coenzyme. ATP + Cob(I)alamin <=> Triphosphate + Cobamide coenzyme (R01492, EC 2.5.1.17). Catalysed by cob(I)alamin adenosyltransferase: OG1RF_11350.
Cobinamide => Adenosyl cobinamide. ATP + Cobinamide <=> Triphosphate + Adenosyl cobinamide (R07268, EC 2.5.1.17). Catalysed by cob(I)alamin adenosyltransferase: OG1RF_11350.
